Lipopolysaccharide biosynthesis in Alteromonas macleodii
Subsystem of GEM-MIT1002_Prokka_SEED_model (C-CoMP-STC/GEM-mit1002), a genome-scale metabolic model of Alteromonas macleodii. It holds 14 reactions and 14 genes.
The model file names no subsystems; reactions are grouped by the subsystem or pathway that their identifiers have in BiGG, VMH, KEGG or MetaCyc, so a group may be only a fragment of its pathway.

reaction | equation | compartment | EC | gene rule | PMID
rxn02331_c0: phosphoenolpyruvate D arabinose 5 phosphate C 1 carboxyvinyltransferase phosphate hydrolysing 2 carboxy 2 oxoethyl forming | H2O + Phosphoenolpyruvate + D-Arabinose5-phosphate -> Phosphate + 3-Deoxy-D-manno-octulosonate8-phosphate | cytosol_0 | 2.5.1.55, 4.1.2.16 | MIT1002_01518 | -
rxn02404_c0: 3-Deoxy-D-manno-octulosonate-8-phosphate 8-phosphohydrolase | H2O + 3-Deoxy-D-manno-octulosonate8-phosphate -> Phosphate + KDO | cytosol_0 | 3.1.3.45 | MIT1002_00831 | -
rxn02405_c0: CTP:3-deoxy-D-manno-octulosonate cytidylyltransferase | CTP + KDO -> PPi + H+ + CMP-KDO | cytosol_0 | 2.7.7.38 | MIT1002_01930 | -
rxn03182_c0: CMP 3 deoxy D manno oct 2 ulosonate lipid IVA 3 deoxy D manno oct 2 ulosonate transferase | CMP-KDO + Lipid IV(A) <-> CMP + H+ + KDO-lipid IV(A) | cytosol_0 | 2.4.99.12 | MIT1002_00395 | -
rxn16609_c0: ATP KDO lipid IVA 3 deoxy alpha D manno oct 2 ulopyranose 4 phosphotransferase | ATP + KDO-lipid IV(A) -> ADP + H+ + 4-O-Phospho-alpha-Kdo-(2->6)-lipid IVA | cytosol_0 | 2.7.1.166 | MIT1002_00059 | -
rxn03917_c0: D glycero beta D manno heptose 7 phosphate aldose ketose isomerase | Sedoheptulose7-phosphate <-> D-Glycero-D-manno-heptose7-phosphate | cytosol_0 | 5.3.1.28 | MIT1002_03117 | -
rxn06865_c0: Endotoxin Synthesis (lauroyl transferase) | kdo2-lipid iva + Dodecanoyl-ACP -> Lauroyl-KDO2-lipid IV(A) + ACP | cytosol_0 | 2.3.1.-, 2.3.1.241 | MIT1002_02881 | -
rxn06729_c0: 3 Hydroxytetradecanoly acyl carrier protein UDP N acetyl glucosamine 3 O 3 hydroxytetradecanoyltransferase | UDP-N-acetylglucosamine + H+ + HMA -> UDP-3-O-(beta-hydroxymyristoyl)-N-acetylglucosamine + ACP | cytosol_0 | 2.3.1.129 | MIT1002_01015 | -
rxn03146_c0: UDP 3 O 3R 3 hydroxymyristoyl N acetylglucosamine amidohydrolase | H2O + UDP-3-O-(beta-hydroxymyristoyl)-N-acetylglucosamine <-> Acetate + UDP-3-O-(beta-hydroxymyristoyl)-D-glucosamine | cytosol_0 | 3.5.1.108 | MIT1002_03019 | -
rxn06723_c0: 3R 3 hydroxymyristoyl acyl carrier protein UDP 3 O 3R 3 hydroxymyristoyl alpha D glucosamine N acetyltransferase | UDP-3-O-(beta-hydroxymyristoyl)-D-glucosamine + HMA -> UDP-2,3-bis(3-hydroxytetradecanoyl)glucosamine + ACP | cytosol_0 | 2.3.1.191 | MIT1002_02703 | -
rxn03159_c0: UDP 2 3 bis3 hydroxytetradecanoylglucosamine 2 3 bis 3 hydroxytetradecanoyl alpha D glucosaminyl 1 phosphate 2 3 bis3 hydroxytetradecanoyl glucosaminyltransferase | UDP-2,3-bis(3-hydroxytetradecanoyl)glucosamine + Lipid X <-> UDP + Lipid A disaccharide | cytosol_0 | 2.4.1.182 | MIT1002_01016 | -
rxn03181_c0: ATP 2 3 2 3 tetrakis3 hydroxytetradecanoyl D glucosaminyl beta D 1 6 glucosaminyl alpha phosphate 4 O phosphotransferase | ATP + Lipid A disaccharide -> ADP + H+ + Lipid IV(A) | cytosol_0 | 2.7.1.130 | MIT1002_01928 | -
rxn03130_c0: UDP 2 3 bis3R 3 hydroxymyristoyl alpha D glucosamine 2 3 bis3R 3 hydroxymyristoyl beta D glucosaminyl 1 phosphate phosphohydrolase | H2O + UDP-2,3-bis(3-hydroxytetradecanoyl)glucosamine -> 2 H+ + UMP + Lipid X | cytosol_0 | 3.6.1.54 | MIT1002_02751 or MIT1002_02502 | -
rxn16611_c0: D-glycero-alpha-D-manno-heptose 7-phosphate aldose-ketose-isomerase | Sedoheptulose7-phosphate <-> (5R)-5-[(1R)-1-hydroxy-2-(phosphonatooxy)ethyl]-alpha-D-lyxopyranose | cytosol_0 | 5.3.1.28 | MIT1002_03117 | -

Genes: MIT1002_01928, MIT1002_01518, MIT1002_00831, MIT1002_01016, MIT1002_02703, MIT1002_03117, MIT1002_03019, MIT1002_01930, MIT1002_02881, MIT1002_01015, MIT1002_02751, MIT1002_02502, MIT1002_00395, MIT1002_00059